One subsystem of 1262799.0 (lanl/friendlyNets), a genome-scale metabolic model of Clostridium sp. CAG:354: 10 reactions.
The model file names no subsystems; reactions are grouped by the subsystem or pathway that their identifiers have in BiGG, VMH, KEGG or MetaCyc, so a group may be only a fragment of its pathway.

reaction | equation | compartment | EC | gene rule | PMID
all-trans-octaprenyl-diphosphate:4-hydroxybenzoate 3-octaprenyltransferase | 4-Hydroxybenzoate + Farnesylfarnesylgeraniol => 3-Octaprenyl-4-hydroxybenzoate + PPi + H+ | cytosol | 2.5.1.-, 2.5.1.39 | - | -
Chorismate hydroxymutase | Chorismate => Isochorismate | cytosol | 5.4.4.2, 5.4.99.6 | - | -
2-succinyl-5-enolpyruvyl-6-hydroxy-3-cyclohexene-1-carboxylate synthase | Isochorismate + 2-Oxoglutarate + H+ => CO2 + 2-Succinyl-5-enolpyruvyl-6-hydroxy-3-cyclohexene-1-carboxylate | cytosol | 2.2.1.9 | - | -
2-succinyl-6-hydroxy-2,4-cyclohexadiene-1-carboxylate synthase | 2-Succinyl-5-enolpyruvyl-6-hydroxy-3-cyclohexene-1-carboxylate => SHCHC + Pyruvate | cytosol | 4.2.99.20 | - | -
(1R,6R)-6-hydroxy-2-succinylcyclohexa-2,4-diene-1-carboxylate hydrolyase (2-succinylbenzoate-forming) | SHCHC => H2O + Succinylbenzoate | cytosol | 4.2.1.113 | - | -
O-Succinylbenzoate:CoA ligase (AMP-forming) | Succinylbenzoate + ATP + CoA => PPi + AMP + H+ + Succinylbenzoyl-CoA | cytosol | 6.2.1.26 | - | -
rxn03396 | 2-Octaprenyl-6-methoxyphenol + NADPH + O2 => H2O + NADP + H+ + 2-Octaprenyl-6-methoxy-1,4-benzoquinone | cytosol | 1.14.13.- | - | -
rxn03397_c0 | 2-Octaprenyl-6-methoxy-1,4-benzoquinone + S-Adenosyl-L-methionine => 2-Octaprenyl-3-methyl-6-methoxy-1,4-benzoquinone + S-Adenosyl-homocysteine + H+ | cytosol | 2.1.1.201 | - | -
2-Octaprenyl-3-methyl-6-methoxy-1,4-benzoquinone ,NADPH2:oxygen oxidoreductase | NADPH + O2 + H+ + 2-Octaprenyl-3-methyl-6-methoxy-1,4-benzoquinone => H2O + NADP + 2-Octaprenyl-3-methyl-5-hydroxy-6-methoxy-1,4-benzoquinone | cytosol | 1.14.13.- | - | -
3-demethylubiquinone-9 3-o-methyltransferase | 2-Octaprenyl-3-methyl-5-hydroxy-6-methoxy-1,4-benzoquinone + S-Adenosyl-L-methionine => S-Adenosyl-homocysteine + H+ + Ubiquinone-8 | cytosol | 2.1.1.64 | - | -

Subsystem: Ubiquinone and other terpenoid-quinone biosynthesis